Histidine metabolism in an organism or community that the file does not name
Subsystem of gapfilled_cpd00050_c0 (C-CoMP-STC/GEM-mit1002), a genome-scale metabolic model of an organism or community that the file does not name. It holds 18 reactions and 14 genes.
The model file names no subsystems; reactions are grouped by the subsystem or pathway that their identifiers have in BiGG, VMH, KEGG or MetaCyc, so a group may be only a fragment of its pathway.

- 2-Oxoglutarate + L-histidinol-phosphate <-> L-Glutamate + imidazole acetol-phosphate in the cytosol. 5-Amino-2-oxopentanoate:2-oxoglutarate aminotransferase (EC 2.6.1.9), encoded by 2548.
- L-Glutamate + Formamide -> H2O + N-Formimino-L-glutamate in the cytosol. N-Formimino-L-glutamate formiminohydrolase (EC 3.5.3.8), encoded by 878.
- H2O + N-Formimino-L-glutamate <-> NH3 + N-Formyl-L-glutamate in the cytosol. N-Formimino-L-glutamate iminohydrolase (EC 3.5.3.13), no gene assigned.
- H2O + N-Formyl-L-glutamate <-> L-Glutamate + Formate in the cytosol. N-Formyl-L-glutamate amidohydrolase (EC 3.5.1.68), no gene assigned.
- L-Glutamate + 5-Formiminotetrahydrofolate <-> Tetrahydrofolate + N-Formimino-L-glutamate in the cytosol. 5-Formiminotetrahydrofolate:L-glutamate N-formiminotransferase (EC 2.1.2.5), no gene assigned.
- ATP + PRPP -> PPi + H+ + Phosphoribosyl-ATP in the cytosol. 1-(5-phospho-D-ribosyl)-ATP:diphosphate phospho-alpha-D-ribosyl-transferase (EC 2.4.2.17), encoded by 2546.
- H2O + Phosphoribosyl-ATP -> PPi + 2 H+ + Phosphoribosyl-AMP in the cytosol. Phosphoribosyl-ATP pyrophosphohydrolase (EC 3.6.1.31), encoded by 2553.
- H2O + Phosphoribosyl-AMP <-> phosphoribosylformiminoaicar-phosphate in the cytosol. 1-(5-phospho-D-ribosyl)-AMP 1,6-hydrolase (EC 3.5.4.19), encoded by 2553.
- H+ + phosphoribosylformiminoaicar-phosphate <-> phosphoribulosylformimino-AICAR-phosphate in the cytosol. N-(5'-Phospho-D-ribosylformimino)-5-amino-1- (5''-phospho-D-ribosyl)-4-imidazolecarboxamide ketol-isomerase (EC 5.3.1.16), encoded by 2551.
- L-Glutamine + phosphoribulosylformimino-AICAR-phosphate -> L-Glutamate + 2 H+ + D-erythro-imidazol-glycerol-phosphate + AICAR in the cytosol. Imidazole-glycerol-3-phosphate synthase (EC 2.4.2.-, 4.1.3.-, 4.3.2.10), encoded by 2550 or 2552.
- D-erythro-imidazol-glycerol-phosphate -> H2O + imidazole acetol-phosphate in the cytosol. D-erythro-1-(Imidazol-4-yl)glycerol 3-phosphate hydro-lyase (EC 4.2.1.19), encoded by 2549.
- H2O + L-histidinol-phosphate -> Phosphate + L-Histidinol in the cytosol. L-Histidinol-phosphate phosphohydrolase (EC 3.1.3.15), encoded by 2549.
- NAD + L-Histidinol <-> NADH + H+ + L-Histidinal in the cytosol. L-Histidinol:NAD+ oxidoreductase (EC 1.1.1.23), encoded by 2547.
- H2O + NAD + L-Histidinal -> NADH + 2 H+ + L-Histidine in the cytosol. L-Histidinal:NAD+ oxidoreductase (EC 1.1.1.23), encoded by 2547.
- L-Histidine -> NH3 + Urocanate in the cytosol. L-histidine ammonia-lyase (urocanate-forming) (EC 4.3.1.3), encoded by 882.
- H+ + 4-Imidazolone-5-propanoate <-> H2O + Urocanate in the cytosol. 4,5-Dihydro-4-oxo-5-imidazolepropanoate hydro-lyase (EC 4.2.1.49), encoded by 881.
- H2O + H+ + 4-Imidazolone-5-propanoate -> N-Formimino-L-glutamate in the cytosol. 4-imidazolone-5-propanoate amidohydrolase (EC 3.5.2.7), encoded by 879.
- H2O + NAD + Imidazole acetaldehyde -> NADH + 2 H+ + 4-Imidazoleacetate in the cytosol. Imidazole acetaldehyde:NAD+ oxidoreductase (EC 1.2.1.3), encoded by 517 or 3212.